One subsystem of Generated by homology with MetaCyc database (JunGeng/Microbiota-D3), a genome-scale metabolic model of Eggerthella lenta DSM 2243: 5 reactions and 6 genes.

1. 4-hydroxy-tetrahydrodipicolinate synthase, EC 4.3.3.7
   L-aspartate 4-semialdehyde + pyruvate -> (2S,4S)-4-hydroxy-2,3,4,5-tetrahydrodipicolinate + H+ + H2O  (system)
   Genes: dapA
   Evidence: PMID 20503968

2. 4-hydroxy-tetrahydrodipicolinate reductase, EC 1.17.1.8
   (2S,4S)-4-hydroxy-2,3,4,5-tetrahydrodipicolinate + NADH-P-OR-NOP + H+ -> (S)-2,3,4,5-tetrahydrodipicolinate + NAD(P)+ + H2O  (system)
   Genes: WP_009306087.1 or dapB
   Evidence: PMID 4378965

3. diaminopimelate decarboxylase, EC 4.1.1.20
   meso-diaminopimelate + H+ -> CO2 + L-lysine  (system)
   Genes: lysA

4. aspartate kinase;aspartokinase, EC 2.7.2.4
   ATP + L-aspartate -> ADP + L-aspartyl-4-phosphate  (system)
   Genes: LUA64_RS12455

5. aspartate semialdehyde dehydrogenase;aspartate-beta-semialdehyde dehydrogenase;aspartate-semialdehyde dehydrogenase, EC 1.2.1.11
   L-aspartate 4-semialdehyde + NADP+ + phosphate <-> L-aspartyl-4-phosphate + NADPH + H+  (system)
   Genes: WP_035585668.1

Subsystem: L-lysine biosynthesis VI